L_lactis_310 (DriesClose/Validation-PaRMMoSaHN): aerobic respiration II (cytochrome c) (yeast)
Organism: an organism or community that the file does not name
7 reactions and 7 genes.

reaction | equation | compartment | EC | gene rule | PMID
NADH:ubiquinone oxidoreductase | H+ + NADH + Q => NAD + QH2 | cytosol | 7.1.1.2, 1.6.5.3 | MAHDIM_02340 or MAHDIM_04855 or MAHDIM_04860 | -
fumarate reductase | Fumarate + Menaquinol 8 => Succinate + Menaquinone 8 | cytosol | 1.3.5.1 | (MAHDIM_02485 or MAHDIM_07070 or MAHDIM_07075) and MAHDIM_06420 | -
fumarate reductase complex (i.e. FRD, involved in anaerobic respiration, repressed in aerobic respiration) | Succinate + Ubiquinone-8 => Fumarate + Ubiquinol-8 | cytosol | 1.3.5.1 | - | -
fumarate reductase | Fumarate + 2-Demethylmenaquinol 8 => Succinate + 2-Demethylmenaquinone 8 | cytosol | 1.3.5.1 | (MAHDIM_02485 or MAHDIM_07070 or MAHDIM_07075) and MAHDIM_06420 | -
Succinic dehydrogenase | Succinate + Ubiquinone-6 => Fumarate + Ubiquinol-6 | cytosol | 1.3.5.1 | - | -
succinate dehydrogenase (menaquinol 7:0 proton) | Fumarate [cytosol] + mql7 [extracellular space] <=> Succinate [cytosol] + Menaquinone 7 [extracellular space] | several | 1.3.5.1 | (MAHDIM_02485 or MAHDIM_07070 or MAHDIM_07075) and MAHDIM_06420 | -
succinate dehydrogenase (methylmenaquinol 7: 0proton) | Fumarate [cytosol] + methymenaquinol 7 [extracellular space] => Succinate [cytosol] + methylmenaquinone 7 [extracellular space] | several | 1.3.5.1 | (MAHDIM_02485 or MAHDIM_07070 or MAHDIM_07075) and MAHDIM_06420 | -